Transport, Inner Membrane in an organism or community that the file does not name (part 1 of 2)
Subsystem of bin_48 (hariszaf/microbetag), a genome-scale metabolic model of an organism or community that the file does not name. It holds 170 reactions and 61 genes.
The model file names no subsystems; reactions are grouped by the subsystem or pathway that their identifiers have in BiGG, VMH, KEGG or MetaCyc, so a group may be only a fragment of its pathway.

1. 1,2 diacylglycerol transport via flipping (periplasm to cytoplasm, n-C12:0) (12DGR120tipp)
   1,2-Diacyl-sn-glycerol (didodecanoyl, n-C12:0) [periplasm] → 1,2-Diacyl-sn-glycerol (didodecanoyl, n-C12:0) [cytosol]

2. 1,2 diacylglycerol transport via flipping (periplasm to cytoplasm, n-C14:0) (12DGR140tipp)
   1,2-Diacyl-sn-glycerol (ditetradecanoyl, n-C14:0) [periplasm] → 1,2-Diacyl-sn-glycerol (ditetradecanoyl, n-C14:0) [cytosol]

3. 1,2 diacylglycerol transport via flipping (periplasm to cytoplasm, n-C14:1) (12DGR141tipp)
   1,2-Diacyl-sn-glycerol (ditetradec-7-enoyl, n-C14:1) [periplasm] → 1,2-Diacyl-sn-glycerol (ditetradec-7-enoyl, n-C14:1) [cytosol]

4. 1,2 diacylglycerol transport via flipping (periplasm to cytoplasm, n-C16:0) (12DGR160tipp)
   1,2-Diacyl-sn-glycerol (dihexadecanoyl, n-C16:0) [periplasm] → 1,2-Diacyl-sn-glycerol (dihexadecanoyl, n-C16:0) [cytosol]

5. 1,2 diacylglycerol transport via flipping (periplasm to cytoplasm, n-C16:1) (12DGR161tipp)
   1,2-Diacyl-sn-glycerol (dihexadec-9-enoyl, n-C16:1) [periplasm] → 1,2-Diacyl-sn-glycerol (dihexadec-9-enoyl, n-C16:1) [cytosol]

6. 1,2 diacylglycerol transport via flipping (periplasm to cytoplasm, n-C18:0) (12DGR180tipp)
   1,2-Diacyl-sn-glycerol (dioctadecanoyl, n-C18:0) [periplasm] → 1,2-Diacyl-sn-glycerol (dioctadecanoyl, n-C18:0) [cytosol]

7. 1,2 diacylglycerol transport via flipping (periplasm to cytoplasm, n-C18:1) (12DGR181tipp)
   1,2-Diacyl-sn-glycerol (dioctadec-11-enoyl, n-C18:1) [periplasm] → 1,2-Diacyl-sn-glycerol (dioctadec-11-enoyl, n-C18:1) [cytosol]

8. 2 5 diketo D gluconate transport via proton symport  reversible  periplasm (25DKGLCNt2rpp)
   2,5-diketo-D-gluconate [periplasm] + H+ [periplasm] → 2,5-diketo-D-gluconate [cytosol] + H+ [cytosol]

9. 2-Acyl-sn-glycero-3-phosphoethanolamine (n-C12:0) transporter via facilitated diffusion (periplasm) (2AGPE120tipp)
   2-Acyl-sn-glycero-3-phosphoethanolamine (n-C12:0) [periplasm] → 2-Acyl-sn-glycero-3-phosphoethanolamine (n-C12:0) [cytosol]

10. 2-Acyl-sn-glycero-3-phosphoethanolamine (n-C14:0) transporter via facilitated diffusion (periplasm) (2AGPE140tipp)
   2-Acyl-sn-glycero-3-phosphoethanolamine (n-C14:0) [periplasm] → 2-Acyl-sn-glycero-3-phosphoethanolamine (n-C14:0) [cytosol]

11. 2-Acyl-sn-glycero-3-phosphoethanolamine (n-C14:1) transporter via facilitated diffusion (periplasm) (2AGPE141tipp)
   2-Acyl-sn-glycero-3-phosphoethanolamine (n-C14:1) [periplasm] → 2-Acyl-sn-glycero-3-phosphoethanolamine (n-C14:1) [cytosol]

12. 2-Acyl-sn-glycero-3-phosphoethanolamine (n-C16:0) transporter via facilitated diffusion (periplasm) (2AGPE160tipp)
   2-Acyl-sn-glycero-3-phosphoethanolamine (n-C16:0) [periplasm] → 2-Acyl-sn-glycero-3-phosphoethanolamine (n-C16:0) [cytosol]
   Genes: bin_48_peg_3359

13. 2-Acyl-sn-glycero-3-phosphoethanolamine (n-C16:1) transporter via facilitated diffusion (periplasm) (2AGPE161tipp)
   2-Acyl-sn-glycero-3-phosphoethanolamine (n-C16:1) [periplasm] → 2-Acyl-sn-glycero-3-phosphoethanolamine (n-C16:1) [cytosol]
   Genes: bin_48_peg_3359

14. 2-Acyl-sn-glycero-3-phosphoethanolamine (n-C18:0) transporter via facilitated diffusion (periplasm) (2AGPE180tipp)
   2-Acyl-sn-glycero-3-phosphoethanolamine (n-C18:0) [periplasm] → 2-Acyl-sn-glycero-3-phosphoethanolamine (n-C18:0) [cytosol]
   Genes: bin_48_peg_3359

15. 2-Acyl-sn-glycero-3-phosphoethanolamine (n-C18:1) transporter via facilitated diffusion (periplasm) (2AGPE181tipp)
   2-Acyl-sn-glycero-3-phosphoethanolamine (n-C18:1) [periplasm] → 2-Acyl-sn-glycero-3-phosphoethanolamine (n-C18:1) [cytosol]
   Genes: bin_48_peg_3359

16. 2-Acyl-sn-glycero-3-phosphoglycerol (n-C12:0) transporter via facilitated diffusion (periplasm) (2AGPG120tipp)
   2-Acyl-sn-glycero-3-phosphoglycerol (n-C12:0) [periplasm] → 2-Acyl-sn-glycero-3-phosphoglycerol (n-C12:0) [cytosol]

17. 2-Acyl-sn-glycero-3-phosphoglycerol (n-C14:1) transporter via facilitated diffusion (periplasm) (2AGPG141tipp)
   2-Acyl-sn-glycero-3-phosphoglycerol (n-C14:1) [periplasm] → 2-Acyl-sn-glycero-3-phosphoglycerol (n-C14:1) [cytosol]

18. 2-Acyl-sn-glycero-3-phosphoglycerol (n-C16:0) transporter via facilitated diffusion (periplasm) (2AGPG160tipp)
   2-Acyl-sn-glycero-3-phosphoglycerol (n-C16:0) [periplasm] → 2-Acyl-sn-glycero-3-phosphoglycerol (n-C16:0) [cytosol]
   Genes: bin_48_peg_3359

19. 2-Acyl-sn-glycero-3-phosphoglycerol (n-C16:1) transporter via facilitated diffusion (periplasm) (2AGPG161tipp)
   2-Acyl-sn-glycero-3-phosphoglycerol (n-C16:1) [periplasm] → 2-Acyl-sn-glycero-3-phosphoglycerol (n-C16:1) [cytosol]
   Genes: bin_48_peg_3359

20. 2-Acyl-sn-glycero-3-phosphoglycerol (n-C18:0) transporter via facilitated diffusion (periplasm) (2AGPG180tipp)
   2-Acyl-sn-glycero-3-phosphoglycerol (n-C18:0) [periplasm] → 2-Acyl-sn-glycero-3-phosphoglycerol (n-C18:0) [cytosol]
   Genes: bin_48_peg_3359

21. 2-Acyl-sn-glycero-3-phosphoglycerol (n-C18:1) transporter via facilitated diffusion (periplasm) (2AGPG181tipp)
   2-Acyl-sn-glycero-3-phosphoglycerol (n-C18:1) [periplasm] → 2-Acyl-sn-glycero-3-phosphoglycerol (n-C18:1) [cytosol]
   Genes: bin_48_peg_3359

22. 2 ketogluconate transporter (2DHGLCNkt_tpp)
   2-Dehydro-D-gluconate [periplasm] + H+ [periplasm] → 2-Dehydro-D-gluconate [cytosol] + H+ [cytosol]

23. Acetoacetate transport via proton symport  (periplasm) (ACACt2pp)
   Acetoacetate [periplasm] + H+ [periplasm] → Acetoacetate [cytosol] + H+ [cytosol]
   Genes: bin_48_peg_1618

24. N-Acetyl-D-glucosamine transport via PEP:Pyr PTS  (periplasm) (ACGAptspp)
   N-Acetyl-D-glucosamine [periplasm] + Phosphoenolpyruvate [cytosol] → N-Acetyl-D-glucosamine 6-phosphate [cytosol] + Pyruvate [cytosol]
   Genes: bin_48_peg_758

25. Adenosine transport in via proton symport (periplasm) (ADNt2pp)
   Adenosine [periplasm] + H+ [periplasm] → Adenosine [cytosol] + H+ [cytosol]
   Genes: bin_48_peg_3013

26. Ampicilin transport  periplasm (APCtpp)
   Ampicillin [periplasm] → Ampicillin [cytosol]

27. L-arabinose transport via proton antiport (periplasm) (ARBt3ipp)
   L-Arabinose [cytosol] + H+ [periplasm] → L-Arabinose [periplasm] + H+ [cytosol]
   Genes: bin_48_peg_1547

28. L-arginine transport out via proton antiport (cytoplasm to periplasm) (ARGt3pp)
   L-Arginine [cytosol] + H+ [periplasm] → L-Arginine [periplasm] + H+ [cytosol]

29. Arsenate reversible transport via symport (periplasm) (ASO4rt2rpp)
   Arsenate [periplasm] + H+ [periplasm] → Arsenate [cytosol] + H+ [cytosol]
   Genes: bin_48_peg_788

30. Beta-alanine transport in via proton symport (periplasm) (BALAt2pp)
   Beta-Alanine [periplasm] + H+ [periplasm] → Beta-Alanine [cytosol] + H+ [cytosol]
   Genes: bin_48_peg_1483

31. Transport of (r)-3-hydroxybutanoate [extraorganism-cytosol](passive) (BHBtpp)
   (R)-3-Hydroxybutanoate [periplasm] + H+ [periplasm] → (R)-3-Hydroxybutanoate [cytosol] + H+ [cytosol]
   Genes: bin_48_peg_1499

32. Calcium transport via ABC system (periplasm) (CA2abcpp), EC 3.6.3.8
   ATP [cytosol] + Calcium [periplasm] + H2O [cytosol] → ADP [cytosol] + Calcium [cytosol] + H+ [cytosol] + Phosphate [cytosol]
   Genes: bin_48_peg_3481

33. Cadmium (Cd+2) transport out via proton antiport (periplasm) (CD2t4pp)
   Cadmium [cytosol] + H+ [periplasm] + Potassium [periplasm] → Cadmium [periplasm] + H+ [cytosol] + Potassium [cytosol]
   Genes: bin_48_peg_1888 or bin_48_peg_2794 or (bin_48_peg_2790 and bin_48_peg_2791) or (bin_48_peg_1888 and bin_48_peg_2790 and bin_48_peg_2791)

34. L-Cysteinylglycine (Cys-Gly) transport via ABC system (periplasm) (CGLYabcpp)
   ATP [cytosol] + Cys Gly [periplasm] + H2O [cytosol] → ADP [cytosol] + Cys Gly [cytosol] + H+ [cytosol] + Phosphate [cytosol]

35. Chitobiose transport via PEP:Pyr PTS (periplasm) (CHTBSptspp)
   N,N'-diacetylchitobiose [periplasm] + Phosphoenolpyruvate [cytosol] → Diacetylchitobiose-6-phosphate [cytosol] + Pyruvate [cytosol]
   Genes: bin_48_peg_758

36. Cinnamic acid transport  diffusion  periplasm (CINNMtpp)
   Trans-Cinnamate [cytosol] ⇌ Trans-Cinnamate [periplasm]

37. Chloramphenicol transport via diffusion  periplasm to cytosol (CMt2ppi)
   Chloramphenicol [periplasm] → Chloramphenicol [cytosol]

38. CO2 transporter via diffusion (periplasm) (CO2tpp)
   CO2 [periplasm] ⇌ CO2 [cytosol]
   Genes: none (spontaneous)

39. Cobalt transport out via proton antiporter (periplasm) (COBALTt4pp)
   Co2+ [cytosol] + H+ [periplasm] + Potassium [periplasm] → Co2+ [periplasm] + H+ [cytosol] + Potassium [cytosol]
   Genes: bin_48_peg_1888 or bin_48_peg_2794 or (bin_48_peg_2790 and bin_48_peg_2791) or (bin_48_peg_1888 and bin_48_peg_2790 and bin_48_peg_2791)

40. L-carnitine outward transport (H+ antiport) (CRNt2rpp)
   L-Carnitine [periplasm] + H+ [periplasm] → L-Carnitine [cytosol] + H+ [cytosol]
   Genes: bin_48_peg_2552 or bin_48_peg_27

41. Crotonobetaine transport via ABC system (periplasm) (CTBTabcpp)
   ATP [cytosol] + Crotonobetaine [periplasm] + H2O [cytosol] → ADP [cytosol] + Crotonobetaine [cytosol] + H+ [cytosol] + Phosphate [cytosol]

42. Cronobetaine outward transport (H+ antiport) (CTBTt2rpp)
   Crotonobetaine [periplasm] + H+ [periplasm] ⇌ Crotonobetaine [cytosol] + H+ [cytosol]
   Genes: bin_48_peg_2552 or bin_48_peg_27

43. Copper transport via ABC system (periplasm) (CUabcpp), EC 3.6.3.4
   ATP [cytosol] + Copper [periplasm] + H2O [cytosol] → ADP [cytosol] + Copper [cytosol] + H+ [cytosol] + Phosphate [cytosol]
   Genes: bin_48_peg_320 or bin_48_peg_726

44. Cyanate transport via proton symport  periplasm (CYANt2pp)
   Hydrogen cyanide [periplasm] + H+ [periplasm] → Hydrogen cyanide [cytosol] + H+ [cytosol]

45. Cytidine transport in via proton symport (periplasm) (CYTDt2pp)
   Cytidine [periplasm] + H+ [periplasm] → Cytidine [cytosol] + H+ [cytosol]
   Genes: bin_48_peg_3013

46. Co transport via diffusion (periplasm to cytosol) (Cotpp)
   Carbon monoxide [periplasm] ⇌ Carbon monoxide [cytosol]
   Genes: none (spontaneous)

47. Deoxyadenosine transport in via proton symport (periplasm) (DADNt2pp)
   Deoxyadenosine [periplasm] + H+ [periplasm] → Deoxyadenosine [cytosol] + H+ [cytosol]
   Genes: bin_48_peg_3013

48. D-alanine transport in via proton symport (periplasm) (DALAt2pp)
   D-Alanine [periplasm] + H+ [periplasm] → D-Alanine [cytosol] + H+ [cytosol]
   Genes: bin_48_peg_1483

49. Deoxycytidine transport in via proton symport (periplasm) (DCYTt2pp)
   Deoxycytidine [periplasm] + H+ [periplasm] → Deoxycytidine [cytosol] + H+ [cytosol]
   Genes: bin_48_peg_3013

50. Deoxyguanosine transport in via proton symport (periplasm) (DGSNt2pp)
   Deoxyguanosine [periplasm] + H+ [periplasm] → Deoxyguanosine [cytosol] + H+ [cytosol]
   Genes: bin_48_peg_3013

51. Deoxyinosine transport in via proton symport (periplasm) (DINSt2pp)
   Deoxyinosine [periplasm] + H+ [periplasm] → Deoxyinosine [cytosol] + H+ [cytosol]
   Genes: bin_48_peg_3013

52. D-serine transport in via proton symport (periplasm) (DSERt2pp)
   H+ [periplasm] + D-Serine [periplasm] → H+ [cytosol] + D-Serine [cytosol]
   Genes: bin_48_peg_1483

53. Deoxyuridine transport in via proton symport (periplasm) (DURIt2pp)
   Deoxyuridine [periplasm] + H+ [periplasm] → Deoxyuridine [cytosol] + H+ [cytosol]
   Genes: bin_48_peg_3013

54. Fatty-acid--CoA ligase (butanoate transport via vectoral Co-A coupling) (FACOAL40t2pp)
   ATP [cytosol] + Butyrate (n-C4:0) [periplasm] + Coenzyme A [cytosol] + H+ [periplasm] → AMP [cytosol] + Butanoyl-CoA [cytosol] + H+ [cytosol] + Diphosphate [cytosol]
   Genes: bin_48_peg_3466

55. Fatty-acid--CoA ligase (isovalerate transport via vectoral Co-A coupling) (FACOAL50It2pp)
   3-Methylbutanoic acid [periplasm] + ATP [cytosol] + Coenzyme A [cytosol] + H+ [periplasm] → AMP [cytosol] + H+ [cytosol] + Isovaleryl-CoA [cytosol] + Diphosphate [cytosol]
   Genes: bin_48_peg_3466

56. Fatty-acid--CoA ligase (pentanoate / valerate transport via vectoral Co-A coupling) (FACOAL50t2pp)
   ATP [cytosol] + Coenzyme A [cytosol] + H+ [periplasm] + Pentanoate [periplasm] → AMP [cytosol] + H+ [cytosol] + Diphosphate [cytosol] + Pentanoyl-CoA [cytosol]
   Genes: bin_48_peg_200 or bin_48_peg_3466

57. Formaldehyde transport via diffusion (periplasm) (FALDtpp)
   Formaldehyde [periplasm] ⇌ Formaldehyde [cytosol]
   Genes: none (spontaneous)

58. Iron(II) transport out via antiport (periplasm) (FE2t4pp)
   Fe2+ [cytosol] + H+ [periplasm] + Potassium [periplasm] → Fe2+ [periplasm] + H+ [cytosol] + Potassium [cytosol]
   Genes: bin_48_peg_1888 or (bin_48_peg_2790 and bin_48_peg_2791) or (bin_48_peg_1888 and bin_48_peg_2790 and bin_48_peg_2791)

59. Enterochelin transport (secretion) (FEENTERtpp)
   Enterochelin [cytosol] + H+ [periplasm] → Enterochelin [periplasm] + H+ [cytosol]

60. Fructose transport via PEP:Pyr PTS (f6p generating) (periplasm) (FRUpts2pp)
   D-Fructose [periplasm] + Phosphoenolpyruvate [cytosol] → D-Fructose 6-phosphate [cytosol] + Pyruvate [cytosol]
   Genes: bin_48_peg_758

61. D-fructose transport via PEP:Pyr PTS (periplasm) (FRUptspp)
   D-Fructose [periplasm] + Phosphoenolpyruvate [cytosol] → D-Fructose 1-phosphate [cytosol] + Pyruvate [cytosol]
   Genes: bin_48_peg_758

62. L-fucose transport via proton symport (periplasm) (FUCtpp)
   L-Fucose [periplasm] + H+ [periplasm] → L-Fucose [cytosol] + H+ [cytosol]
   Genes: bin_48_peg_1333

63. Sn-glycerol-3-phosphoethanolamine transport via ABC system (periplasm) (G3PEabcpp)
   ATP [cytosol] + Sn-Glycero-3-phosphoethanolamine [periplasm] + H2O [cytosol] → ADP [cytosol] + Sn-Glycero-3-phosphoethanolamine [cytosol] + H+ [cytosol] + Phosphate [cytosol]
   Genes: bin_48_peg_3543

64. Sn-glycerol-3-phosphoglycerol transport via ABC system (periplasm) (G3PGabcpp)
   ATP [cytosol] + Glycerophosphoglycerol [periplasm] + H2O [cytosol] → ADP [cytosol] + Glycerophosphoglycerol [cytosol] + H+ [cytosol] + Phosphate [cytosol]
   Genes: bin_48_peg_3543

65. D-galactose transport in via proton symport (periplasm) (GALt2pp)
   D-Galactose [periplasm] + H+ [periplasm] → D-Galactose [cytosol] + H+ [cytosol]
   Genes: bin_48_peg_3121

66. D-glucuronate transport via proton symport, reversible (periplasm) (GLCURt2rpp)
   D-Glucuronate [periplasm] + H+ [periplasm] → D-Glucuronate [cytosol] + H+ [cytosol]
   Genes: bin_48_peg_2957

67. D-glucose transport via ABC system (periplasm) (GLCabcpp), EC 3.6.3.17
   ATP [cytosol] + D-Glucose [periplasm] + H2O [cytosol] → ADP [cytosol] + D-Glucose [cytosol] + H+ [cytosol] + Phosphate [cytosol]
   Genes: bin_48_peg_3543

68. D-glucose transport via PEP:Pyr PTS (periplasm) (GLCptspp)
   D-Glucose [periplasm] + Phosphoenolpyruvate [cytosol] → D-Glucose 6-phosphate [cytosol] + Pyruvate [cytosol]
   Genes: bin_48_peg_758

69. D-glucose transport in via proton symport (periplasm) (GLCt2pp)
   D-Glucose [periplasm] + H+ [periplasm] → D-Glucose [cytosol] + H+ [cytosol]
   Genes: bin_48_peg_3121

70. L-glutamine transport via ABC system (periplasm) (GLNabcpp), EC 3.6.3.21
   ATP [cytosol] + L-Glutamine [periplasm] + H2O [cytosol] → ADP [cytosol] + L-Glutamine [cytosol] + H+ [cytosol] + Phosphate [cytosol]
   Genes: bin_48_peg_600

71. Glutarate reversible transport via symport  periplasm (GLUTARt2rpp)
   Glutarate [periplasm] + H+ [periplasm] → Glutarate [cytosol] + H+ [cytosol]

72. Sn-Glycerol 2-phosphate transport via ABC system (periplasm) (GLYC2Pabcpp)
   ATP [cytosol] + Glycerol 2-phosphate [periplasm] + H2O [cytosol] → ADP [cytosol] + Glycerol 2-phosphate [cytosol] + H+ [cytosol] + Phosphate [cytosol]
   Genes: bin_48_peg_3543

73. Sn-Glycerol 3-phosphate transport via ABC system (periplasm) (GLYC3Pabcpp), EC 3.6.3.20
   ATP [cytosol] + Glycerol 3-phosphate [periplasm] + H2O [cytosol] → ADP [cytosol] + Glycerol 3-phosphate [cytosol] + H+ [cytosol] + Phosphate [cytosol]
   Genes: bin_48_peg_3543

74. Glycerol transport via channel (periplasm) (GLYCtpp)
   Glycerol [cytosol] ⇌ Glycerol [periplasm]
   Genes: none (spontaneous)

75. Glycine transport in via proton symport (periplasm) (GLYt2pp)
   Glycine [periplasm] + H+ [periplasm] → Glycine [cytosol] + H+ [cytosol]
   Genes: bin_48_peg_1483

76. Guanosine transport in via proton symport (periplasm) (GSNt2pp)
   Guanosine [periplasm] + H+ [periplasm] → Guanosine [cytosol] + H+ [cytosol]
   Genes: bin_48_peg_3013

77. Glutathione export via ABC system (cytoplasm to periplasm) (GTHRDabc2pp)
   ATP [cytosol] + Reduced glutathione [cytosol] + H2O [cytosol] → ADP [cytosol] + Reduced glutathione [periplasm] + H+ [cytosol] + Phosphate [cytosol]

78. H2O transport via diffusion (periplasm) (H2Otpp)
   H2O [periplasm] ⇌ H2O [cytosol]
   Genes: bin_48_peg_28 (can also be spontaneous)

79. S 3 Hydroxyacetylthio acid transport diffusion C40   periplasm (HAT40tpp)
   3 Hydroxy 4 acetylthiobutanoic acid [periplasm] ⇌ 3 Hydroxy 4 acetylthiobutanoic acid [cytosol]

80. H+/K+ gastric/non-gastric P-ATPase and ABC ATPase (periplasm) (HKtpp), EC 3.6.3.10, 3.6.3.12
   ATP [cytosol] + H2O [cytosol] + Potassium [periplasm] → ADP [cytosol] + H+ [periplasm] + Potassium [cytosol] + Phosphate [cytosol]
   Genes: bin_48_peg_3324 and bin_48_peg_3328

81. Indole transport via proton symport, irreversible (periplasm) (INDOLEt2pp)
   H+ [periplasm] + Indole [periplasm] → H+ [cytosol] + Indole [cytosol]
   Genes: bin_48_peg_1439 or (bin_48_peg_1438 and bin_48_peg_1439) or (bin_48_peg_1556 and bin_48_peg_1628) or (bin_48_peg_1438 and bin_48_peg_1556 and bin_48_peg_1628)

82. Inosine transport in via proton symport (periplasm) (INSt2pp)
   H+ [periplasm] + Inosine [periplasm] → H+ [cytosol] + Inosine [cytosol]
   Genes: bin_48_peg_3013

83. L-alanyl-D-glutamate transport in via proton symport (periplasm) (LALADGLUtpp)
   L-alanine-D-glutamate [periplasm] + H+ [periplasm] → L-alanine-D-glutamate [cytosol] + H+ [cytosol]
   Genes: bin_48_peg_2009 or bin_48_peg_3248 or bin_48_peg_866

84. L-alanyl-L-glutamate transport in via proton symport (periplasm) (LALALGLUtpp)
   L-alanine-L-glutamate [periplasm] + H+ [periplasm] → L-alanine-L-glutamate [cytosol] + H+ [cytosol]
   Genes: bin_48_peg_2009 or bin_48_peg_3248 or bin_48_peg_866

85. Lactose transport via proton aniport (periplasm) (LCTSt3ipp)
   H+ [periplasm] + Lactose [cytosol] → H+ [cytosol] + Lactose [periplasm]
   Genes: bin_48_peg_1547

86. L-lysine transport out via proton antiport (cytoplasm to periplasm) (LYSt3pp)
   H+ [periplasm] + L-Lysine [cytosol] → H+ [cytosol] + L-Lysine [periplasm]
   Genes: bin_48_peg_2373

87. Maltose transport via PEP:Pyr PTS (periplasm) (MALTptspp)
   Maltose [periplasm] + Phosphoenolpyruvate [cytosol] → Maltose 6'-phosphate [cytosol] + Pyruvate [cytosol]
   Genes: bin_48_peg_758

88. D-mannose transport via PEP:Pyr PTS (periplasm) (MANptspp)
   D-Mannose [periplasm] + Phosphoenolpyruvate [cytosol] → D-Mannose 6-phosphate [cytosol] + Pyruvate [cytosol]
   Genes: bin_48_peg_758

89. D-methionine transport via ABC system (periplasm) (METDabcpp)
   ATP [cytosol] + H2O [cytosol] + D-Methionine [periplasm] → ADP [cytosol] + H+ [cytosol] + D-Methionine [cytosol] + Phosphate [cytosol]
   Genes: bin_48_peg_1742 or (bin_48_peg_1048 and bin_48_peg_1049 and bin_48_peg_1050)

90. Passive diffusion (M_XYLtpp)
   M-Xylene [periplasm] ⇌ M-Xylene [cytosol]

91. Nickel transport out via antiport (periplasm) (NI2t4pp)
   H+ [periplasm] + Potassium [periplasm] + Nickel [cytosol] → H+ [cytosol] + Potassium [cytosol] + Nickel [periplasm]
   Genes: bin_48_peg_1888 or bin_48_peg_2794 or (bin_48_peg_2790 and bin_48_peg_2791) or (bin_48_peg_1888 and bin_48_peg_2790 and bin_48_peg_2791)

92. Phosphatidate transport via ABC system (n-C12:0, periplasm) (PA120abcpp)
   ATP [cytosol] + H2O [cytosol] + 1,2-didodecanoyl-sn-glycerol 3-phosphate [cytosol] → ADP [cytosol] + H+ [cytosol] + 1,2-didodecanoyl-sn-glycerol 3-phosphate [periplasm] + Phosphate [cytosol]
   Genes: bin_48_peg_2014 or bin_48_peg_388